# Biosynthesis of nucleotide sugars - Mesorhizobium sp. WSM4906
KEGG pathway mewm01250
Organism: Mesorhizobium sp. WSM4906 (Prokaryotes > Bacteria > Alphaproteobacteria > Mesorhizobium)
Genes are placed on KEGG's reference pathway by orthology. The organism may not use every step.
Only part of this genome's gene assignments is listed here.
Class: Pathway map

[UDP-MurNAc biosynthesis, Fru-6P => UDP-MurNAc (module M00995, complete in this genome)]
Step 1: D-Fructose 6-phosphate => D-Glucosamine 6-phosphate. Reaction R00768.
Step 2: D-Glucosamine 6-phosphate => alpha-D-Glucosamine 1-phosphate. alpha-D-Glucosamine 1-phosphate <=> D-Glucosamine 6-phosphate (R02060, EC 5.4.2.10). Catalysed by phosphoglucosamine mutase: glmM (QAZ22_08015).
Step 3: alpha-D-Glucosamine 1-phosphate => N-Acetyl-alpha-D-glucosamine 1-phosphate. Acetyl-CoA + alpha-D-Glucosamine 1-phosphate <=> CoA + N-Acetyl-alpha-D-glucosamine 1-phosphate (R05332, EC 2.3.1.157). Catalysed by bifunctional UDP-N-acetylglucosamine pyrophosphorylase / glucosamine-1-phosphate N-acetyltransferase: glmU (QAZ22_18730).
Step 4: N-Acetyl-alpha-D-glucosamine 1-phosphate => UDP-N-acetyl-alpha-D-glucosamine. UTP + N-Acetyl-alpha-D-glucosamine 1-phosphate <=> Diphosphate + UDP-N-acetyl-alpha-D-glucosamine (R00416, EC 2.7.7.23). Catalysed by bifunctional UDP-N-acetylglucosamine pyrophosphorylase / glucosamine-1-phosphate N-acetyltransferase: glmU.
Step 5: UDP-N-acetyl-alpha-D-glucosamine => UDP-N-acetyl-3-(1-carboxyvinyl)-D-glucosamine. Phosphoenolpyruvate + UDP-N-acetyl-alpha-D-glucosamine <=> UDP-N-acetyl-3-(1-carboxyvinyl)-D-glucosamine + Orthophosphate (R00660, EC 2.5.1.7). Catalysed by UDP-N-acetylglucosamine 1-carboxyvinyltransferase: murA (QAZ22_31145).
Step 6: UDP-N-acetyl-3-(1-carboxyvinyl)-D-glucosamine => UDP-N-acetylmuramate. UDP-N-acetylmuramate + NAD+ <=> UDP-N-acetyl-3-(1-carboxyvinyl)-D-glucosamine + NADH + H+ (R03191, EC 1.3.1.98). Catalysed by UDP-N-acetylmuramate dehydrogenase: murB (QAZ22_16355). Alternatively: UDP-N-acetylmuramate + NADP+ <=> UDP-N-acetyl-3-(1-carboxyvinyl)-D-glucosamine + NADPH + H+ (R03192, EC 1.3.1.98). Catalysed by UDP-N-acetylmuramate dehydrogenase: murB.

[ADP-LDmanHep biosynthesis, sedoheptulose-7P => ADP-LDmanHep (module M00064, complete in this genome)]
Step 1: Sedoheptulose 7-phosphate <=> D-glycero-beta-D-manno-Heptose 7-phosphate (R05645, EC 5.3.1.28). Catalysed by D-sedoheptulose 7-phosphate isomerase: QAZ22_13310.
Step 2: D-glycero-beta-D-manno-Heptose 7-phosphate => D-glycero-beta-D-manno-Heptose 1,7-bisphosphate. ATP + D-glycero-beta-D-manno-Heptose 7-phosphate <=> ADP + D-glycero-beta-D-manno-Heptose 1,7-bisphosphate (R05646, EC 2.7.1.167). Catalysed by D-beta-D-heptose 7-phosphate kinase / D-beta-D-heptose 1-phosphate adenosyltransferase: rfaE1 (QAZ22_13305).
Step 3: D-glycero-beta-D-manno-Heptose 1,7-bisphosphate => D-glycero-beta-D-manno-Heptose 1-phosphate. D-glycero-beta-D-manno-Heptose 1,7-bisphosphate + H2O <=> D-glycero-beta-D-manno-Heptose 1-phosphate + Orthophosphate (R05647, EC 3.1.3.82). Catalysed by D-glycero-D-manno-heptose 1,7-bisphosphate phosphatase: QAZ22_13315.
Step 4: D-glycero-beta-D-manno-Heptose 1-phosphate => ADP-D-glycero-beta-D-manno-heptose. ATP + D-glycero-beta-D-manno-Heptose 1-phosphate <=> Diphosphate + ADP-D-glycero-beta-D-manno-heptose (R05644, EC 2.7.7.70). Catalysed by D-beta-D-heptose 7-phosphate kinase / D-beta-D-heptose 1-phosphate adenosyltransferase: rfaE1.
Step 5: ADP-D-glycero-beta-D-manno-heptose <=> ADP-L-glycero-beta-D-manno-heptose (R05176, EC 5.1.3.20). Catalysed by ADP-L-glycero-D-manno-heptose 6-epimerase: rfaD (QAZ22_13300).

[UDP-Glc biosynthesis, Glc => UDP-Glc (module M00549, complete in this genome)]
Step 1: alpha-D-Glucose => alpha-D-Glucose 6-phosphate. Reaction R01786 or R02189.
Step 2: alpha-D-Glucose 6-phosphate => D-Glucose 1-phosphate. D-Glucose 1-phosphate <=> alpha-D-Glucose 6-phosphate (R00959, EC 5.4.2.2). Catalysed by phosphomannomutase / phosphoglucomutase: QAZ22_27445.
Step 3: D-Glucose 1-phosphate => UDP-glucose. UTP + D-Glucose 1-phosphate <=> Diphosphate + UDP-glucose (R00289, EC 2.7.7.9). Catalysed by UTP--glucose-1-phosphate uridylyltransferase: galU (QAZ22_01185), galU (QAZ22_11585).

[dTDP-L-Rha biosynthesis, Glc-1P => dTDP-L-Rha (module M00793, complete in this genome)]
Step 1: D-Glucose 1-phosphate => dTDP-glucose. Reaction R02328.
Step 2: dTDP-glucose => dTDP-4-oxo-6-deoxy-D-glucose. dTDP-glucose <=> dTDP-4-oxo-6-deoxy-D-glucose + H2O (R06513, EC 4.2.1.46). Catalysed by dTDP-glucose 4,6-dehydratase: rfbB (QAZ22_28020).
Step 3: dTDP-4-oxo-6-deoxy-D-glucose => dTDP-4-dehydro-beta-L-rhamnose. Reaction R06514.
Step 4: dTDP-4-dehydro-beta-L-rhamnose => dTDP-L-rhamnose. dTDP-L-rhamnose + NADP+ <=> dTDP-4-dehydro-beta-L-rhamnose + NADPH + H+ (R02777, EC 1.1.1.133). Catalysed by dTDP-4-dehydrorhamnose reductase: rfbD (QAZ22_28015).

[GDP-DDmanHep biosynthesis, sedoheptulose-7P => GDP-DDmanHep (module M01028, partly present)]
Step 1: Sedoheptulose 7-phosphate <=> D-glycero-alpha-D-manno-Heptose 7-phosphate (R09769, EC 5.3.1.28). Catalysed by D-sedoheptulose 7-phosphate isomerase: QAZ22_13310.
Step 2: D-glycero-alpha-D-manno-Heptose 7-phosphate => D-glycero-alpha-D-manno-Heptose 1,7-bisphosphate. Reaction R09770.
Step 3: D-glycero-alpha-D-manno-Heptose 1,7-bisphosphate => D-glycero-alpha-D-manno-Heptose 1-phosphate. D-glycero-alpha-D-manno-Heptose 1,7-bisphosphate + H2O <=> D-glycero-alpha-D-manno-Heptose 1-phosphate + Orthophosphate (R09771, EC 3.1.3.83). Catalysed by D-glycero-D-manno-heptose 1,7-bisphosphate phosphatase: QAZ22_13315.
Step 4: D-glycero-alpha-D-manno-Heptose 1-phosphate => GDP-D-glycero-alpha-D-manno-heptose. Reaction R09772.

[Further reactions]
* D-Glucose 1-phosphate => CDP-glucose. CTP + D-Glucose 1-phosphate <=> Diphosphate + CDP-glucose (R00956, EC 2.7.7.33). Catalysed by glucose-1-phosphate cytidylyltransferase: QAZ22_30025.
* D-Mannose 6-phosphate <=> D-Mannose 1-phosphate (R01818, EC 5.4.2.8). Catalysed by phosphomannomutase / phosphoglucomutase: QAZ22_27445.
* D-Arabinose 5-phosphate => 3-Deoxy-D-manno-octulosonate 8-phosphate. 3-Deoxy-D-manno-octulosonate 8-phosphate + Orthophosphate <=> Phosphoenolpyruvate + D-Arabinose 5-phosphate + H2O (R03254, EC 2.5.1.55). Catalysed by 2-dehydro-3-deoxyphosphooctonate aldolase (KDO 8-P synthase): kdsA (QAZ22_21100).
* N-Acetylmuramate => N-Acetylmuramic acid alpha-1-phosphate. N-Acetylmuramate + ATP <=> N-Acetylmuramic acid alpha-1-phosphate + ADP (R11024, EC 2.7.1.221). Catalysed by N-acetylmuramate 1-kinase: tsaE (QAZ22_02780).
* UDP-D-xylose <=> UDP-L-arabinose. UDP-L-arabinose <=> UDP-D-xylose (R01473, EC 5.1.3.5). Catalysed by UDP-arabinose 4-epimerase: galE (QAZ22_26190).
* UDP-glucuronate <=> UDP-D-galacturonate (R01385, EC 5.1.3.6). Catalysed by UDP-glucuronate 4-epimerase: QAZ22_26205.
* UDP-glucose <=> UDP-alpha-D-galactose (R00291, EC 5.1.3.2). Catalysed by UDP-glucose 4-epimerase: galE (QAZ22_31775).
* D-Glucose 1-phosphate => ADP-glucose. ATP + D-Glucose 1-phosphate <=> Diphosphate + ADP-glucose (R00948, EC 2.7.7.27). Catalysed by glucose-1-phosphate adenylyltransferase: glgC (QAZ22_27885).
* dTDP-6-deoxy-beta-L-talose <=> dTDP-L-rhamnose (R10279, EC 5.1.3.25). Catalysed by dTDP-L-rhamnose 4-epimerase: QAZ22_27575.
* alpha-D-Glucose 6-phosphate <=> D-Fructose 6-phosphate (R13199, EC 5.3.1.9). Catalysed by glucose-6-phosphate isomerase: pgi (QAZ22_00645).
* N-Acetyl-D-glucosamine => N-Acetyl-alpha-D-glucosamine 1-phosphate. N-Acetyl-D-glucosamine + ATP <=> N-Acetyl-alpha-D-glucosamine 1-phosphate + ADP (R08968, EC 2.7.1.162, 2.7.1.-). Catalysed by N-acetylmuramate 1-kinase: tsaE.

[Modules complete in this genome]
* ADP-LDmanHep biosynthesis, sedoheptulose-7P => ADP-LDmanHep (M00064)
* UDP-Glc biosynthesis, Glc => UDP-Glc (M00549)
* dTDP-L-Rha biosynthesis, Glc-1P => dTDP-L-Rha (M00793)
* UDP-GlcNAc biosynthesis, prokaryotes, Fru-6P => UDP-GlcNAc (M00909)
* UDP-MurNAc biosynthesis, Fru-6P => UDP-MurNAc (M00995)
* UDP-Xyl/L-Ara biosynthesis, UDP-Glc => UDP-Xyl => UDP-L-Ala (M00997)
* UDP-GlcA/GalA biosynthesis, UDP-Glc => UDP-GlcA => UDP-GalA (M00999)
